anaerobic energy metabolism (invertebrates, cytosol) in Thalassiosira pseudonana
Subsystem of 16bestgem Thalassiosira pseudonana, a genome-scale metabolic model of Thalassiosira pseudonana. It holds 7 reactions and 28 genes.

- 2-oxoglutarate + L-alanine ⇌ L-glutamate + pyruvate in the cytosol. alanine aminotransferase, encoded by (THAPSDRAFT_412 and THAPS_35402) or (THAPSDRAFT_412) or (THAPS_35402).
- 2-oxoglutarate + L-aspartate ⇌ oxaloacetate + L-glutamate in the cytosol. aspartate aminotransferase, encoded by (THAPSDRAFT_12030) or (THAPS_269248 and THAPSDRAFT_31424) or (THAPS_269248) or (THAPSDRAFT_bd878) or (THAPSDRAFT_31424) or (THAPSDRAFT_31394) or (THAPSDRAFT_33055 and THAPSDRAFT_260885 and THAPSDRAFT_6264) or (THAPSDRAFT_2920).
- oxaloacetate + GTP ⇌ CO2 + phosphoenolpyruvate + GDP in the cytosol. GTP:oxaloacetate carboxy-lyase (transphosphorylating), encoded by (THAPSDRAFT_5186) or (THAPSDRAFT_21725) or (THAPSDRAFT_268546 and THAPSDRAFT_34543).
- H+ + phosphoenolpyruvate + ADP → pyruvate + ATP in the cytosol. pyruvate kinase, encoded by (THAPSDRAFT_4875) or (THAPSDRAFT_24770) or (THAPSDRAFT_31810) or (THAPSDRAFT_22345 and THAPSDRAFT_40393) or (THAPSDRAFT_31810 and THAPSDRAFT_264583) or (THAPSDRAFT_264583) or (THAPSDRAFT_11739) or (THAPSDRAFT_22345) or (THAPSDRAFT_40393).
- oxaloacetate + ITP ⇌ CO2 + phosphoenolpyruvate + IDP in the cytosol. ITP:oxaloacetate carboxy-lyase (transphosphorylating), encoded by (THAPSDRAFT_5186) or (THAPSDRAFT_21725) or (THAPSDRAFT_268546 and THAPSDRAFT_34543).
- (S)-malate + NAD+ ⇌ oxaloacetate + NADH + H+ in the cytosol. cytosolic malate dehydrogenase, encoded by (THAPS_41425) or (THAPS_6835) or (THAPSDRAFT_19541) or (THAPSDRAFT_20726) or (THAPSDRAFT_25953).
- L-alanine ⇌ D-alanine in the cytosol. alanine racemase, encoded by THAPSDRAFT_262099.